Exchange and demand reactions in Gemella sanguinis ATCC 700632
Subsystem of EMBL GEMs Gemella sanguinis ATCC 700632, a genome-scale metabolic model of Gemella sanguinis ATCC 700632. It holds 96 reactions.

Boundary reactions, extracellular space, both ways: H2O; Meso-2,6-Diaminoheptanedioate; H+; 2-Phosphoglycolate; L-Leucine; 3'-AMP; L-Alanine; Chloride; 5-Dehydro-D-gluconate; Acetaldehyde; Choline; N-Acetylneuraminate; Phosphate; Riboflavin; Ammonium; D-Alanyl-D-alanine; D-Alanine; L-Serine; L-Threonine; L-Arginine; D Arabinose; Fe3+; L-Lysine; Ornithine; L-Phenylalanine; Potassium; L-Proline; Butyrate (n-C4:0); Benzoate; Calcium; Chorismate; Magnesium; Mn2+; Co2+; Zinc; Succinate; Formate; Cold adapted KDO(2)-lipid (A); CO2; Cu2+; O2; L-Glutamate; D-Lactate; Ethanolamine; Fe2+; Folate; D-Fructose; Sn-Glycero-3-phosphocholine; Glycerophosphoserine; Galactitol; D-Gluconate; D Gluconate; Glycerol 3-phosphate; D-Glyceraldehyde; Glycolate; Glycerol; Guanine; Hydrogen sulfide; L-Histidine; 4-Hydroxyphenylacetate; Hypoxanthine; L-Idonate; L-Isoleucine; Indole; L-Lactate; Maltoheptaose; Two linked disacharide pentapeptide murein units (uncrosslinked, middle of chain); Two disacharide linked murein units, pentapeptide crosslinked tetrapeptide (A2pm->D-ala) (middle of chain); Two disacharide linked murein units, pentapeptide corsslinked tripeptide (A2pm->A2pm) (middle of chain); Three linked disacharide pentapeptide murein units (uncrosslinked, middle of chain); Three disacharide linked murein units (pentapeptide crosslinked tetrapeptide (A2pm->D-ala) tetrapeptide corsslinked tetrapeptide (A2pm->D-ala)) (middle of chain); L-Methionine; L Methionine S oxide; L methionine R oxide; D-Mannitol; Undecaprenyl-diphospho-N-acetylmuramoyl-(N-acetylglucosamine)-L-ala-D-glu-meso-2,6-diaminopimeloyl-D-ala-D-ala; Undecaprenyl diphosphate; NMN; UMP; Phthiocerol dimycocerosate A (Mtb); (R)-Pantothenate; Putrescine; Sulfate; L-Tyrosine; L-Valine; Raffinose; Spermidine; D-Ribose; Sulfur; Sucrose; Uracil; Xanthine.

Boundary reactions, cytosol, leaves the system: 4-Hydroxy-benzyl alcohol; 5'-deoxyribose; 4-hydroxy-5-methyl-3(2H)-furanone; Lipoate (protein bound).